mergedModel (LewisLabUCSD/celegans_reconciliation): Histidine metabolism
Organism: Caenorhabditis elegans
8 reactions and 10 genes.

1. L-histidine carboxy-lyase (histamine-forming)
   H+ + L-histidine => Histamine + CO2  (cytosol)
   Genes: bas-1 or basl-1 or hdl-1 or tdc-1
   Note: GENE_LIST: tdc-1; bas-1; basl-1; hdl-1
Equation: [c] : h + his-L = co2 + hista

2. L-histidine ammonia-lyase (urocanate-forming)
   L-histidine => Urocanate + Ammonium  (cytosol)
   Genes: haly-1
   Note: GENE_LIST: haly-1
Equation: [c] : his-L = nh4 + urcan

3. 4,5-Dihydro-4-oxo-5-imidazolepropanoate hydro-lyase
   Urocanate + H2O => 4-Imidazolone-5-propanoate  (cytosol)
   Genes: uroc-1
   Note: GENE_LIST: Y51H4A.7
Equation: [c] : h2o + urcan = 4izp

4. imidazolonepropionase
   4-Imidazolone-5-propanoate + H2O => H+ + N-Formimidoyl-L-glutamate  (cytosol)
   Genes: amdh-1
   Note: GENE_LIST: T12A2.1
Equation: [c] : 4izp + h2o = forglu + h

5. formimidoylglutamate deiminase
   H2O + 3 H+ + N-Formimidoyl-L-glutamate => N-Formyl-L-glutamate + Ammonium  (cytosol)
   Genes: cpin-1
   Note: GENE_LIST: cpin-1
Equation: [c] : forglu + (3) h + h2o = Nforglu + nh4

6. N-formylglutamate deformylase
   H2O + N-Formyl-L-glutamate => Formate + 2 H+ + L-glutamate  (cytosol)
   Genes: unknown gene
   Note: GENE_LIST:
Equation: [c] : Nforglu + h2o = for + glu-L + (2) h

7. N-Methylhistamine:oxygen oxidoreductase (deaminating) (copper-containing)
   H2O + O2 + N-Methylhistamine => Hydrogen peroxide + 3-Methylimidazole acetaldehyde + Ammonium  (cytosol)
   Genes: amx-2
   Note: GENE_LIST: amx-2
Equation: [c] : mhista + h2o + o2 = 3mldz + nh4 + h2o2

8. 3-Methylimidazole acetaldehyde:NAD+ oxidoreductase
   H2O + Nicotinamide adenine dinucleotide + 3-Methylimidazole acetaldehyde <=> 2 H+ + Nicotinamide adenine dinucleotide - reduced + 3-Methylimidazoleacetic acid  (cytosol)
   Genes: alh-5
   Note: GENE_LIST: alh-5
Equation: [c] : 3mldz + nad + h2o = 3mlda + nadh + (2) h

Genes: bas-1, basl-1, hdl-1, tdc-1, haly-1, cpin-1, amdh-1, uroc-1, amx-2, alh-5